AGORA2 Enterococcus faecalis ERV31, a genome-scale metabolic model of Enterococcus faecalis ERV31: subsystems with one or two reactions

- L-3-Cyanoalanine + 2 proton <-> 3-Aminopropiononitrile + Carbon dioxide in the cytosol. 3-cyano-L-alanine carboxy-lyase (3-aminopropiononitrile-forming), encoded by WP_002355939.1.
- (Z)-Phenylacetaldehyde oxime <-> Benzyl cyanide + Water in the cytosol. (Z)-phenylacetaldehyde-oxime hydro-lyase, encoded by WP_002415897.1 or HMPREF1332_RS01220.
Subsystem: Cyanoamino acid metabolism

- 3-hydroxypropanoyl-CoA(4-) <-> Water + acryloyl-CoA(4-) in the cytosol. 3-Hydroxypropionyl-CoA hydro-lyase, encoded by WP_002357164.1.
Subsystem: Carbon fixation pathways in prokaryotes

- 4-nitrophenyl phosphate(2-) + Water -> proton + hydrogenphosphate + 4-Hydroxynitrobenzene, p-Nitrophenol in the cytosol. 4-Nitrophenyl phosphate phosphohydrolase (EC 3.1.3.1, 3.1.3.2, 3.1.3.41), encoded by WP_002361977.1 or WP_010715449.1 or HMPREF1332_RS00575.
Subsystem: Aminobenzoate degradation

- D-arabino-6-Phospho-hex-3-ulose <-> D-Fructose 6-phosphate in the cytosol. 6-phospho-3-hexuloisomerase (EC 5.3.1.27), encoded by HMPREF1332_RS13515 or WP_002382853.1.
Subsystem: Methane metabolism

- Acetyl-CoA + Pseudotropine <-> Acetylpseudotropine + Coenzyme A in the cytosol. acetyl-CoA:pseudotropine O-acetyltransferase, encoded by HMPREF1332_RS06265.
- Acyl coenzyme A + Pseudotropine <-> Coenzyme A + proton + O-Acylpseudotropine in the cytosol. acyl-CoA:pseudotropine O-acyltransferase, encoded by HMPREF1332_RS06265.
Subsystem: Tropane, piperidine and pyridine alkaloid biosynthesis

- L-ascorbate-6-phosphate + Water -> 3-keto-L-gulonate-6-phosphate + proton in the cytosol. L-ascorbate 6-phosphate lactonase (EC 3.1.1.-), encoded by HMPREF1332_RS14960.
- D-Galactarate -> 5-Dehydro-4-deoxy-D-glucarate + Water in the cytosol. galactarate dehydratase (EC 4.2.1.42), encoded by HMPREF1332_RS10130 or WP_002359895.1 or WP_002383751.1 or HMPREF1332_RS10040.
Subsystem: Ascorbate and aldarate metabolism

- Biuret + Water <-> Allophanate + Ammonium in the cytosol. biuret amidohydrolase, encoded by HMPREF1332_RS07460 or HMPREF1332_RS10840 or WP_002383270.1 or WP_002371656.1.
- Biuret + Water + proton <-> Carbon dioxide + Ammonium + Urea in the cytosol. Biuret amidohydrolase, encoded by HMPREF1332_RS10840 or WP_002383270.1 or WP_002371656.1 or HMPREF1332_RS07460.
Subsystem: Atrazine degradation

- (3S)-Citryl-CoA <-> Acetyl-CoA + proton + Oxaloacetate in the cytosol. (3S)-citryl-CoA oxaloacetate-lyase (acetyl-CoA-forming), encoded by WP_002415850.1.
- 2-Oxobutanoate + Carbon dioxide <-> proton + Methyloxaloacetate in the cytosol. methyloxaloacetate carboxy-lyase (2-oxobutanoate-forming), encoded by WP_002355778.1 or HMPREF1332_RS01100.
Subsystem: C5-branched dibasic acid metabolism

- trans-caffeate + proton <-> 3,4-Dihydroxystyrene + Carbon dioxide in the cytosol. Caffeate carboxy-lyase, encoded by WP_002355939.1.
Subsystem: Caffeine metabolism

- 4-Methylmuconolactone <-> 3-Methylmuconolactone in the cytosol. 4-Carboxymethyl-4-methylbut-2-en-1,4-olide methylmutase, encoded by WP_002365766.1.
Subsystem: Toluene degradation

- 2,3-Dimethylmalate <-> Propionate + Pyruvate in the cytosol. 2,3-Dimethylmalate pyruvate-lyase, encoded by WP_002373211.1.
Subsystem: Nicotine degradation

- (4R,5S)-4,5,6-trihydroxy-2,3-dioxohexanoate + Water -> Carbon dioxide + L-lyxonate in the cytosol. 2, 3-Dioxo-L-Gulonate Decarboxylase (L-Lyxonate-Forming) (EC 4.1.1.-), encoded by WP_002355939.1.
- (4R,5S)-4,5,6-trihydroxy-2,3-dioxohexanoate + Water -> Carbon dioxide + L-xylonate in the cytosol. 2, 3-Dioxo-L-Gulonate Decarboxylase (L-Xylonate-Forming) (EC 4.1.1.-), encoded by WP_002355939.1.
Subsystem: Vitamin C metabolism

- Water + Lactulose -> D-Fructose + D-Galactose in the cytosol. B-galactosidase (Lactulose), encoded by 1134789.3.1389_15.peg or 1134789.3.606_15.peg.
Subsystem: Heparan sulfate degradation

- Glycodeoxycholic Acid + Water -> deoxycholic acid + Glycine + proton in the extracellular space. Glycodeoxycholate hydrolysis by bile salt hydrolase (EC 3.5.1.24), encoded by WP_002416851.1 or WP_002383874.1 or WP_002382643.1 or WP_002357562.1 or WP_002366997.1 or WP_002382241.1 or WP_001186973.1 or WP_002382620.1.
- Water + Taurodeoxycholic acid -> deoxycholic acid + Taurine in the extracellular space. Taurodeoxycholate hydrolysis by bile salt hydrolase (EC 3.5.1.24), encoded by WP_002382620.1 or WP_002416851.1 or WP_002382643.1 or WP_002357562.1 or WP_002383874.1 or WP_002366997.1 or WP_002382241.1 or WP_001186973.1.
Subsystem: Bile acid metabolism

- Geranyl diphosphate + Water <-> (3R)-Linalool + Diphosphate in the cytosol. geranyl-diphosphate diphosphate-lyase [(3R)-linalool-forming], encoded by WP_002355823.1 or HMPREF1332_RS00920.
- Water + Nicotinamide adenine dinucleotide + trans-Citral <-> Geranic acid + 2 proton + Nicotinamide adenine dinucleotide - reduced in the cytosol. geranial:NAD+ oxidoreductase, encoded by WP_002382160.1 or HMPREF1332_RS14680.
Subsystem: Geraniol degradation

- L-Glutamyl-tRNA(Glu) + proton + Nicotinamide adenine dinucleotide phosphate - reduced -> L-Glutamate 1-semialdehyde + Nicotinamide adenine dinucleotide phosphate + tRNA (Glu) in the cytosol. glutamyl-tRNA reductase (EC 1.2.1.70), no gene assigned.
- ATP + L-glutamate + tRNA (Glu) -> AMP + L-Glutamyl-tRNA(Glu) + Diphosphate in the cytosol. Glutamyl-tRNA synthetase (EC 6.1.1.17), encoded by HMPREF1332_RS11085.
Subsystem: tRNA Charging

- GTP + Water -> 7,8-dihydroneopterin 3-triphosphate(4-) + Formate + proton in the cytosol. GTP Cyclohydrolase I (EC 3.5.4.16), encoded by 1134789.3.1568_1.peg.
Subsystem: Tetrahydrobiopterin metabolism

- 2-Hydroxy-3-carboxy-6-oxo-7-methylocta-2,4-dienoate + proton <-> 2-Hydroxy-6-oxo-7-methylocta-2,4-dienoate + Carbon dioxide in the cytosol. 2-Hydroxy-3-carboxy-6-oxo-7-methylocta-2,4-dienoate carboxy-lyase, encoded by WP_002355939.1.
Subsystem: Xylene degradation

- gibberellin A1(1-) + Water -> GA2 + D-Galactose in the cytosol. Beta-Galactosidase (EC 3.2.1.23), encoded by WP_033591986.1 or HMPREF1332_RS06935.
Subsystem: Glycosphingolipid metabolism

- Water + Isochorismate -> 2,3-Dihydro-2,3-dihydroxybenzoate + Pyruvate in the cytosol. isochorismatase (EC 3.3.2.1), encoded by HMPREF1332_RS10940 or WP_002383189.1.
Subsystem: Biosynthesis of siderophore group nonribosomal peptides

- CTP + 3-Deoxy-D-manno-2-octulosonate -> CMP-3-deoxy-D-manno-octulosonate + Diphosphate in the cytosol. 3-deoxy-manno-octulosonate cytidylyltransferase (EC 2.7.7.38), encoded by HMPREF1332_RS02185 or WP_002359680.1.
- dTDP-4-dehydro-6-deoxy-L-mannose(2-) + proton + Nicotinamide adenine dinucleotide phosphate - reduced <-> dTDP-L-rhamnose + Nicotinamide adenine dinucleotide phosphate in the cytosol. dTDP-4-dehydrorhamnose reductase, reversible (EC 1.1.1.133), encoded by HMPREF1332_RS10125 or HMPREF1332_RS10125.
Subsystem: Lipopolysaccharide biosynthesis

- Protein serine <-> [Protein]-D-serine in the cytosol. [Protein]-L-serine epimerase, encoded by WP_010773471.1 or HMPREF1332_RS14980.
- ATP + Protein histidine -> ADP + proton + Protein N-pros-phosphohistidine in the cytosol. ATP:protein-L-histidine N(pi)-phosphotransferase, encoded by WP_002357064.1 or HMPREF1332_RS09685.
Subsystem: Histone phosphorylation

- cis-2-Methyl-5-isopropylhexa-2,5-dienal + Water + Nicotinamide adenine dinucleotide <-> cis-2-Methyl-5-isopropylhexa-2,5-dienoic acid + 2 proton + Nicotinamide adenine dinucleotide - reduced in the cytosol. cis-2-Methyl-5-isopropylhexa-2,5-dienal dehydrogenase, encoded by HMPREF1332_RS14680 or WP_002382160.1.
- Water + Nicotinamide adenine dinucleotide + trans-2-Methyl-5-isopropylhexa-2,5-dienal <-> 2 proton + Nicotinamide adenine dinucleotide - reduced + trans-2-Methyl-5-isopropylhexa-2,5-dienoic acid in the cytosol. trans-2-Methyl-5-isopropylhexa-2,5-dienal dehydrogenase, encoded by WP_002382160.1 or HMPREF1332_RS14680.
Subsystem: Limonene and pinene degradation

- Water + N-Methyl-2-oxoglutaramate <-> 2-Oxoglutarate + methylammonium in the cytosol. N-Methyl-2-oxoglutaramate methylamidohydrolase, encoded by WP_002383254.1 or WP_002383007.1 or WP_002382802.1.
Subsystem: Primary amine metabolism

- Acetaldehyde + Carbon dioxide -> proton + 3-oxopropanoate in the cytosol. 3-oxopropanoate synthase (EC 4.1.1.-), encoded by WP_002355939.1.
Subsystem: Chloroalkane and chloroalkene degradation

- proton + Oxaloacetate -> Carbon dioxide + Pyruvate in the cytosol. Oxaloacetate Decarboxylase (EC 1.1.1.38, 1.1.1.40, 4.1.1.-, 4.1.1.3), encoded by HMPREF1332_RS02915 or HMPREF1332_RS02875 or HMPREF1332_RS02880 or HMPREF1332_RS02920 or (WP_002355778.1 or HMPREF1332_RS01100).
- ATP + D-glycerate -> 3-Phospho-D-glycerate + ADP + proton in the cytosol. ATP:(R)-Glycerate 3-Phosphotransferase Ec:2.7.1.31, encoded by HMPREF1332_RS03280 or WP_002382633.1 or HMPREF1332_RS08700.
Subsystem: Unassigned

- Water + Diphosphate -> proton + 2 hydrogenphosphate in the cytosol. Inorganic Diphosphatase (EC 3.6.1.1), encoded by HMPREF1332_RS06025 or WP_002360265.1.
Subsystem: Oxidative phosphorylation

- ATP + Lipoate <-> lipoyl-AMP(1-) + Diphosphate in the cytosol. RE1944 (EC 2.3.1.65), encoded by HMPREF1332_RS04110 or HMPREF1332_RS00230.
Subsystem: Lipoate metabolism

- Water + Hypotaurine + Nicotinamide adenine dinucleotide <-> proton + Nicotinamide adenine dinucleotide - reduced + Taurine in the cytosol. Hypotaurine:NAD+ Oxidoreductase, encoded by WP_002354732.1.
- L-arginine + Taurine <-> Ornithine + Taurocyamine in the cytosol. L-arginine:taurine amidinotransferase, encoded by HMPREF1332_RS00440.
Subsystem: Taurine and hypotaurine metabolism

- N-[(R)-pantothenoyl]-L-cysteinate + ATP <-> N-((R)-4-Phosphopantothenoyl)-L-cysteine + ADP + proton in the cytosol. ATP:Pantothenate 4-Phosphotransferase (EC 2.7.1.33), encoded by HMPREF1332_RS11715.
Subsystem: CoA catabolism

- Nicotinamide adenine dinucleotide + 5beta-cholestane-3alpha,7alpha,26-triol <-> proton + Nicotinamide adenine dinucleotide - reduced + 3alpha,7alpha-dihydroxy-5beta-cholestan-26-al in the cytosol. Alcohol Dehydrogenase Bile Acid Biosynthesis, encoded by HMPREF1332_RS07030 or HMPREF1332_RS01115 or WP_002359028.1 or WP_002382342.1 or HMPREF1332_RS06135.
Subsystem: Bile acid synthesis